Cardiolipin Biosynthesis CL(i-12:0/i-18:0/i-22:0/i-24:0) (SMP0053305, PW054213)

Organism: Homo sapiens
Category: Disease

Description
Cardiolipin (CL) is an important component of the inner mitochondrial membrane where it constitutes about 20% of the total lipid composition. It is essential for the optimal function of numerous enzymes that are involved in mitochondrial energy metabolism. (Wikipedia) Cardiolipin biosynthesis occurs mainly in the mitochondria, but there also exists an alternative synthesis route for CDP-diacylglycerol that takes place in the endoplasmic reticulum. This second route may supplement this pathway. All membrane-localized enzymes are coloured dark green in the image. First, dihydroxyacetone phosphate (or glycerone phosphate) from glycolysis is used by the cytosolic enzyme glycerol-3-phosphate dehydrogenase [NAD(+)] to synthesize sn-glycerol 3-phosphate. Second, the mitochondrial outer membrane enzyme glycerol-3-phosphate acyltransferase esterifies an acyl-group to the sn-1 position of sn-glycerol 3-phosphate to form 1-acyl-sn-glycerol 3-phosphate (lysophosphatidic acid or LPA). Third, the enzyme 1-acyl-sn-glycerol-3-phosphate acyltransferase converts LPA into phosphatidic acid (PA or 1,2-diacyl-sn-glycerol 3-phosphate) by esterifying an acyl-group to the sn-2 position of the glycerol backbone. PA is then transferred to the inner mitochondrial membrane to continue cardiolipin synthesis. Fourth, magnesium-dependent phosphatidate cytidylyltransferase catalyzes the conversion of PA into CDP-diacylglycerol. Fifth, CDP-diacylglycerol--glycerol-3-phosphate 3-phosphatidyltransferase synthesizes phosphatidylglycerophosphate (PGP). Sixth, phosphatidylglycerophosphatase and protein-tyrosine phosphatase dephosphorylates PGP to form phosphatidylglycerol (PG). Last, cardiolipin synthase catalyzes the synthesis of cardiolipin by transferring a phosphatidyl group from a second CDP-diacylglycerol to PG. It requires a divalent metal cation cofactor. Newly synthesized cardiolipins undergo remodeling, a process carried out by the enzyme tafazzin. A mutated tafazzin gene disrupts this post-synthetic remodeling and causes Barth syndrome (BTHS), an X-linked human disease (PMID: 16973164). BTHS patients seem to lack acyl specificity and consequently, many potential cardiolipin species can exist (PMID: 16226238).

Reactions
1. NADH + Dihydroxyacetone phosphate + Hydrogen Ion => NAD + Glycerol 3-phosphate; catalyst: Glycerol-3-phosphate dehydrogenase [NAD(+)], cytoplasmic (GPD1)
2. Isododecanoyl-CoA + Glycerol 3-phosphate => Coenzyme A + LPA(i-12:0/0:0); catalyst: Glycerol-3-phosphate acyltransferase 1, mitochondrial (GPAM)
3. LPA(i-12:0/0:0) + Isooctadecanoyl-CoA => Coenzyme A + PA(i-12:0/i-18:0); catalyst: 1-acyl-sn-glycerol-3-phosphate acyltransferase epsilon (AGPAT5)
4. Cytidine triphosphate + PA(i-12:0/i-18:0) => CDP-DG(i-12:0/i-18:0) + Pyrophosphate; catalyst: Phosphatidate cytidylyltransferase 2 (CDS2); EC 2.7.7.41
5. CDP-DG(i-12:0/i-18:0) + Glycerol 3-phosphate => Cytidine monophosphate + PGP(i-12:0/i-18:0); catalyst: CDP-diacylglycerol--glycerol-3-phosphate 3-phosphatidyltransferase, mitochondrial (PGS1); EC 2.7.8.5
6. Water + PGP(i-12:0/i-18:0) => PG(i-12:0/i-18:0) + Phosphate; catalyst: Phosphatidylglycerophosphatase and protein-tyrosine phosphatase 1 (PTPMT1)
7. PG(i-12:0/i-18:0) + CDP-DG(i-22:0/i-24:0) => Cytidine monophosphate + CL(i-12:0/i-18:0/i-22:0/i-24:0); catalyst: Cardiolipin synthase (CRLS1)

Linked pathways
Glycolysis via Dihydroxyacetone phosphate

Proteins
Phosphatidate cytidylyltransferase 2 (CDS2, O95674); Cardiolipin synthase (CRLS1, Q9UJA2); CDP-diacylglycerol--glycerol-3-phosphate 3-phosphatidyltransferase, mitochondrial (PGS1, Q32NB8); Glycerol-3-phosphate acyltransferase 1, mitochondrial (GPAM, Q9HCL2); Glycerol-3-phosphate dehydrogenase [NAD(+)], cytoplasmic (GPD1, P21695); Phosphatidylglycerophosphatase and protein-tyrosine phosphatase 1 (PTPMT1, Q8WUK0); 1-acyl-sn-glycerol-3-phosphate acyltransferase epsilon (AGPAT5, Q9NUQ2)

Metabolites
CDP-DG(i-12:0/i-18:0); CDP-DG(i-22:0/i-24:0); CL(i-12:0/i-18:0/i-22:0/i-24:0); Coenzyme A; Cytidine monophosphate; Cytidine triphosphate; Dihydroxyacetone phosphate; Glycerol 3-phosphate; Hydrogen Ion; Isododecanoyl-CoA; Isooctadecanoyl-CoA; LPA(i-12:0/0:0); NAD; NADH; PA(i-12:0/i-18:0); PG(i-12:0/i-18:0); PGP(i-12:0/i-18:0); Phosphate; Pyrophosphate; Water

References
PMID 16678169, PMID 21173190, PMID 22409430, PMID 18238778, PMID 16460752, PMID 24549054, PMID 7772607, PMID 14702039, PMID 17974005